One subsystem of DF (cumbof/muODE), a genome-scale metabolic model of an organism or community that the file does not name: 3 reactions and 1 gene.

reaction | equation | compartment | EC | gene rule | PMID
ATP:lipoate adenylyltransferase | ATP + Lipoate => PPi + Lipoyl-AMP | cytosol | 6.3.1.20 | CP102279_1_28 | -
rxn07585 | Lipoyl-AMP + Apoprotein => 2 H+ + AMP + Protein N6-(lipoyl)lysine | cytosol | 6.3.1.20 | CP102279_1_28 | -
ATP:lipoate adenylyltransferase | ATP + (R)-Lipoic acid => PPi + Lipoyl-AMP | cytosol | 6.3.1.20 | CP102279_1_28 | -

Subsystem: lipoate salvage II